complete metabolite info (LewisLabUCSD/celegans_reconciliation), a genome-scale metabolic model of an organism or community that the file does not name: subsystems with one or two reactions (part 1 of 2)

1. cysteine desulfurase, EC 2.8.1.7
   cyanala [mitochondrion] + L-Cysteine [nucleus] → D-Alanine [cytosol] + Prostaglandin H2 [cytosol]
   Genes: B0205.6
   Note: proteins: B0205.6
Subsystem: molybdenum cofactor biosynthesis, ala,asp,glu metabolism

1. Phenylalanine 4-monooxygenase, EC 1.14.16.1
   pepX [cytosol] + Trans-Dodec-2-enoyl-[acyl-carrier protein] [cytosol] + nrdh_ox [extracellular space] → tdencoa [cytosol] + Tetradecanoate (n-C14:0) [nucleus]
   Genes: (tph-1) or (cat-2) or (pah-1)
   Note: proteins: ZK1290.2, B0432.5, K08F8.4
2. Phenylalanine 4-monooxygenase, EC 1.14.16.1
   pg_BAC [cytosol] + Trans-Dec-2-enoyl-[acyl-carrier protein] [cytosol] + Norepinephrine [extracellular space] → tdencoa [nucleus] + Tyramine [cytosol]
   Genes: pah-1
   Note: proteins: K08F8.4
Subsystem: ala,asp,glu metabolism, tyrosine biosynthesis

1. UDP-glucose 6-dehydrogenase, EC 1.1.1.22
   h_i [cytosol] + 2 N4 Acetylaminobutanal [cytosol] + UDP C9H11N2O12P2 [nucleus] ⇌ UDPglucose [cytosol] + 3 Guanine [mitochondrion] + 2 Nicotinate [extracellular space]
   Genes: sqv-4
   Evidence: PMID 12391315
   Note: proteins: F29F11.1
Subsystem: amino sugar and nucleotide sugar metabolism, Starch and Sucrose Metabolism, L-ascorbate biosynthesis

1. glycine hydroxymethyltransferase, EC 2.1.2.1
   Selenomethionine [cytosol] + 3alpha,7alpha,12alpha-Trihydroxy-5beta-cholestan-26-al [mitochondrion] ⇌ h_i [cytosol] + L-Glutamyl-tRNA(Glu) [mitochondrion] + 1D-myo-Inositol 1-phosphate [cytosol]
   Genes: mel-32
   Evidence: PMID 9497323
   Note: proteins: MONOMER909-2855
2. glycine hydroxymethyltransferase, EC 2.1.2.1
   Selenomethionine [nucleus] + 3alpha,7alpha,12alpha-Trihydroxy-5beta-cholestanoate [mitochondrion] ⇌ Carbonic acid [extracellular space] + Glyoxylate [cytosol] + 1D-myo-Inositol 3-phosphate [cytosol]
   Genes: mel-32
   Evidence: PMID 9497323
   Note: proteins: MONOMER909-2855
Subsystem: gly,ser,thr metabolism, folate biosynthesis

1. RXN909_135_c
   lpglyc + pepasp_acgamam → pepasn  (cytosol)
2. Procollagen-lysine 5-dioxygenase, EC 1.14.11.4
   akdhap [cytosol] + nrdh_ox [extracellular space] + pchol [mitochondrion] ⇌ Carbon monoxide [extracellular space] + Stearoyl-CoA (n-C18:0CoA) [cytosol] + pchol [cytosol]
   Genes: let-268
   Note: proteins: F52H3.1
Subsystem: protein-amino acid pathway

1. ribose-phosphate diphosphokinase, EC 2.7.6.1
   Quinolinate [cytosol] + ATP C10H12N5O13P3 [mitochondrion] → protSgerC [cytosol] + 2 guln [cytosol] + AMP C10H12N5O7P [mitochondrion]
   Genes: R151.2
   Note: proteins: MONOMER909-2797
2. ribose-phosphate diphosphokinase, EC 2.7.6.1
   qh2 [mitochondrion] + L-Allo-threonine [cytosol] → protSfarC [cytosol] + 2 Guanine [mitochondrion] + S-Adenosylmethioninamine [nucleus]
   Genes: R151.2
   Note: proteins: MONOMER909-2797
Subsystem: PRPP biosynthesis

1. glutaryl-CoA dehydrogenase, EC 1.3.8.6
   Guanine [mitochondrion] + fa9p0isocrn [mitochondrion] + gluser [cytosol] → fad_stem_group [cytosol] + Glutamyl-Methionine [cytosol]
2. glutaconyl-CoA decarboxylase, EC 4.1.1.70
   Guanine [mitochondrion] + Glutamyl-Methionine [cytosol] → Carbon monoxide [extracellular space] + ATP C10H12N5O13P3 [nucleus]
Subsystem: lysine Metabolism, lysine degradation

1. acetate--CoA ligase, EC 6.2.1.1
   L-Allo-threonine [cytosol] + CO2 [nucleus] + Acetate [cytosol] → polypeptide [cytosol] + Guanine [mitochondrion] + S-Adenosylmethioninamine [nucleus] + Acetyl-CoA [cytosol]
   Genes: acs-19
   Evidence: PMID 16380712
   Note: proteins: MONOMER909-3055
Subsystem: superpathway of glycolysis,pyruvate dehydrogenase,TCA,and glyoxylate bypass, acetyl-CoA conversions, oxidative ethanol degradation

1. Cob(I)alamin adenosyltransferase, EC 2.5.1.17
   L-Allo-threonine [cytosol] + Cobinamide [nucleus] → ppi_group [cytosol] + Guanine [mitochondrion] + Adenosyl cobinamide [nucleus]
   Genes: mmab-1
   Note: proteins: C26E6.11
Subsystem: vitamin B12

1. Glycine Cleavage System, EC 1.4.4.2, 1.8.1.4, 2.1.2.10
   Glyoxylate [cytosol] + 3alpha,7alpha,12alpha-Trihydroxy-5beta-cholestanoate [mitochondrion] + Sodium [cytosol] ⇌ CO2 [extracellular space] + Nicotinamide [mitochondrion] + L-Gulono-1,4-lactone [cytosol] + 1D-myo-Inositol 3-phosphate [cytosol] + Naclys [cytosol]
   Genes: LLC1.3 and F25B4.1 and R12C12.1 and F52A8.5
   Note: proteins: LLC1.3, F25B4.1, MONOMER909-3703, F52A8.5
Subsystem: folate biosynthesis, gly,ser,thr metabolism

1. prostaglandin-E synthase, EC 5.3.99.3
   Prostaglandin D2 → L-Proline  (cytosol)
   Genes: R11A8.5
   Note: proteins: R11A8.5
2. prostaglandin-E synthase, EC 5.3.99.3
   L-Proline [mitochondrion] → L-Proline [extracellular space]
   Genes: R11A8.5
   Note: proteins: R11A8.5
Subsystem: Arahidonic acid metabolism

1. Alanyl aminopeptidase (cys-gly), EC 3.4.11.2
   h_i [cytosol] + cercar [mitochondrion] ⇌ L-Glutamyl-tRNA(Glu) [mitochondrion] + cyanala [mitochondrion]
Subsystem: gamma-glutamyl cycle, glutathione metabolism

1. Apyrase, EC 3.6.1.5
   2 h_i [cytosol] + L-Allo-threonine [cytosol] → 2 phenanthrene [cytosol] + 3 Guanine [mitochondrion] + S-Adenosylmethioninamine [nucleus]
   Genes: mig-23
   Note: proteins: R07E4.4
Subsystem: ATP biosynthesis

1. 2OXOADOX_c, EC 1.2.4.2
   2 Oxoadipate C6H6O5 [cytosol] + CO2 [nucleus] + N4 Acetylaminobutanal [cytosol] ⇌ Carbon monoxide [extracellular space] + Nicotinate [extracellular space] + gluser [cytosol]
   Genes: W02F12.5 and LLC1.3 and T22B11.5
   Note: proteins: W02F12.5, LLC1.3, T22B11.5
2. 2OXOADOX_m, EC 1.2.4.2
   2 Oxoadipate C6H6O5 [mitochondrion] + CoA [extracellular space] + Sodium [cytosol] ⇌ CO2 [extracellular space] + Naclys [cytosol] + gluside [cytosol]
   Genes: W02F12.5 and LLC1.3 and T22B11.5
   Note: proteins: W02F12.5, LLC1.3, T22B11.5
Subsystem: tryptophan metabolism, lysine Metabolism

1. 1-pyrroline-5-carboxylate dehydrogenase, EC 1.5.1.12
   2 h_i [cytosol] + 1-Pyrroline-5-carboxylate [cytosol] + N4 Acetylaminobutanal [cytosol] ⇌ Guanine [mitochondrion] + L-Glutamine [extracellular space] + Nicotinate [extracellular space]
   Genes: alh-6
   Note: proteins: MONOMER909-3924
2. 1-pyrroline-5-carboxylate dehydrogenase, EC 1.5.1.12
   2 Carbonic acid [extracellular space] + 1-Pyrroline-5-carboxylate [mitochondrion] + Sodium [cytosol] ⇌ L-Gulono-1,4-lactone [cytosol] + L-Glutaminyl-tRNA(Gln) [cytosol] + Naclys [cytosol]
   Genes: alh-6
   Note: proteins: MONOMER909-3924
Subsystem: arginine and proline metabolism, ala,asp,glu metabolism

1. Phosphoglucomutase, EC 5.4.2.2
   Alpha-D-Glucosyl-(alpha-D-mannosyl)8-beta-D-mannosyl-diacetylchitobiosyldiphosphodolichol ⇌ Sn-Glycero-3-phosphoethanolamine  (cytosol)
   Genes: R05F9.6
   Note: proteins: R05F9.6
Subsystem: amino sugar and nucleotide sugar metabolism, galactose degradation, glycolysis and gluconeogenesis, Starch and Sucrose Metabolism

1. malate synthase, EC 2.3.3.9
   Carbonic acid [extracellular space] + Glutaryl-CoA mitochondria [nucleus] + Acetyl-CoA [mitochondrion] ⇌ L-Gulono-1,4-lactone [cytosol] + CoA [extracellular space] + m8gnpp [cytosol]
   Genes: icl-1
   Note: proteins: MONOMER909-1703
2. malate synthase, EC 2.3.3.9
   h_i [cytosol] + Glutaryl-CoA mitochondria [mitochondrion] + Acetyl-CoA [cytosol] ⇌ Guanine [mitochondrion] + CO2 [nucleus] + m7nag2dp [cytosol]
   Genes: icl-1
   Note: proteins: MONOMER909-1703
Subsystem: glyoxylate cycle

1. Malate dehydrogenase, EC 1.1.1.37
   Sodium [cytosol] + m8gnpp [cytosol] ⇌ O2 [extracellular space] + L-Gulono-1,4-lactone [cytosol] + Naclys [cytosol]
   Genes: (F46E10.10) or (mdh-1) or (mdh-1)
   Note: proteins: MONOMER909-1529, F20H11.3
2. Malate dehydrogenase, EC 1.1.1.37
   N4 Acetylaminobutanal [cytosol] + m7nag2dp [cytosol] ⇌ O2 [cytosol] + Guanine [mitochondrion] + Nicotinate [extracellular space]
   Genes: (F46E10.10) or (mdh-1) or (mdh-1) or (mdh-1)
   Note: proteins: MONOMER909-1529, F20H11.3
Subsystem: TCA cycle, ala,asp,glu metabolism, glyoxylate cycle, glycolysis and gluconeogenesis

1. Alanine--glyoxylate aminotransferase, EC 2.6.1.44
   L-Alanine [extracellular space] + Glutaryl-CoA mitochondria [nucleus] ⇌ Glyoxylate [cytosol] + Pyridoxal [mitochondrion]
   Genes: (T14D7.1) or (T09B4.8)
   Note: proteins: T14D7.1, T09B4.8
2. Alanine--glyoxylate aminotransferase, EC 2.6.1.44
   D-Alanine [cytosol] + Glutaryl-CoA mitochondria [mitochondrion] ⇌ L-Glutamyl-tRNA(Glu) [mitochondrion] + Pyridoxal [cytosol]
   Genes: (T14D7.1) or (T09B4.8)
   Note: proteins: T14D7.1, T09B4.8
Subsystem: gly,ser,thr metabolism, ala,asp,glu metabolism

1. Glycerol-3-phosphate dehydrogenase (NAD+), EC 1.1.1.8
   Dihydroxyacetone [nucleus] + Guanine [mitochondrion] + Nicotinate [extracellular space] → Glycerol [mitochondrion] + N4 Acetylaminobutanal [cytosol]
   Genes: (gpdh-2) or (gpdh-1)
   Evidence: PMID 10393177, 20126308, 19398339, 18648821, 18383023
   Note: proteins: MONOMER909-2638, F47G4.3
Subsystem: glycerolipid metabolism, glycerophospholipid metabolism

1. Glucose-6-phosphate isomerase, EC 5.3.1.9
   Beta D glucose 6 phosphate C6H11O9P ⇌ D-Fructose 6-phosphate  (cytosol)
   Genes: gpi-1
   Note: proteins: MONOMER909-4038
2. Glucose-6-phosphate isomerase, EC 5.3.1.9
   Alpha-D-glucose 6 phosphate ⇌ D Fructose 2 6 bisphosphate C6H10O12P2  (nucleus)
   Genes: gpi-1
   Note: proteins: MONOMER909-4038
Subsystem: amino sugar and nucleotide sugar metabolism, glycolysis and gluconeogenesis, fructose and mannose metabolism

1. arsenate reductase (glutaredoxin), EC 1.20.4.1
   Arsenite [nucleus] + gpi_prot [extracellular space] → h_i [cytosol] + Asn_X_Ser/Thr [cytosol] + gpi_prot [cytosol]
Subsystem: arsenate detoxification (glutaredoxin)

1. RXN_7909_c, EC 1.5.1.34
   Guanine [mitochondrion] + 6,7-Dihydrobiopterin [cytosol] + Nicotinate [extracellular space] ⇌ Trans-Dodec-2-enoyl-[acyl-carrier protein] [cytosol] + N4 Acetylaminobutanal [cytosol]
   Genes: qdpr-1
   Note: proteins: T03F6.1
Subsystem: folate biosynthesis, ala,asp,glu metabolism

1. RXN_7719_m, EC 1.8.1.4
   Sodium [cytosol] + balab [nucleus] → L-Gulono-1,4-lactone [cytosol] + Naclys [cytosol] + bcaadh2mp [cytosol]
   Genes: LLC1.3
   Note: proteins: LLC1.3
2. RXN_7719_c, EC 1.8.1.4
   N4 Acetylaminobutanal [cytosol] + balab [nucleus] → Guanine [mitochondrion] + Nicotinate [extracellular space] + bcaadh2mp [cytosol]
   Genes: LLC1.3
   Note: proteins: LLC1.3
Subsystem: branched-chain alpha-keto acid dehydrogenase complex (for 2-keto-3-methylvalerate), branched-chain alpha-keto acid dehydrogenase complex (for 4-methyl-2-oxopentanoate)), branched-chain alpha-keto acid dehydrogenase complex (for 2-oxoisovalerate)

1. Selenide,water dikinase, EC 2.7.9.3
   h_i [cytosol] + Selenocystathionine [nucleus] + L-Allo-threonine [cytosol] → Selenohomocysteine [nucleus] + phenanthrene [cytosol] + Guanine [mitochondrion] + S-Adenosylmethioninamine [nucleus]
   Genes: seld-1
   Note: proteins: Y45F10A.4
Subsystem: selenocysteine metabolism, cysteine and methionine metabolism

1. pyruvate dehydrogenase, EC 2.3.1.12
   CoA [extracellular space] + Sodium [cytosol] + Pyridoxal [mitochondrion] ⇌ CO2 [extracellular space] + Naclys [cytosol] + Acetyl-CoA [mitochondrion]
   Genes: LLC1.3 and C30H6.7 and F23B12.5 and C04C3.3 and T05H10.6
   Note: proteins: LLC1.3, C30H6.7, F23B12.5, C04C3.3, MONOMER909-3556
Subsystem: superpathway of glycolysis,pyruvate dehydrogenase,TCA,and glyoxylate bypass

1. D-deoxyribose 1,5-phosphomutase, EC 5.4.2.7
   2-Deoxy-D-ribose 1-phosphate [mitochondrion] ⇌ 2-Deoxy-D-ribose 5-phosphate [cytosol]
   Genes: Y43F4B.5
   Note: proteins: MONOMER909-2511
2. Deoxyribose-phosphate aldolase, EC 4.1.2.4
   2-Deoxy-D-ribose 5-phosphate ⇌ g3m9gln + Acetaldehyde  (cytosol)
   Genes: F09E5.3
   Note: proteins: F09E5.3
Subsystem: pyrimidine metabolism, purine metabolism

1. Sulfite oxidase, EC 1.8.3.1
   Carbonic acid [extracellular space] + Sl L c [cytosol] + Norepinephrine [cytosol] → H2O [extracellular space] + Se-methylselenocysteine [cytosol]
   Genes: H13N06.4
   Note: proteins: MONOMER909-122
2. Sulfite oxidase, EC 1.8.3.1
   h_i [cytosol] + S-Formylglutathione [cytosol] + nrdh_ox [extracellular space] → Carbonic acid [nucleus] + small_mpts [cytosol]
   Genes: H13N06.4
   Note: proteins: MONOMER909-122
Subsystem: sulfite oxidation

1. α,α-trehalase, EC 3.2.1.28
   Carbonic acid [extracellular space] + Reduced thioredoxin [cytosol] ⇌ 2 glc_aD [cytosol]
   Genes: (tre-4) or (tre-2)
   Note: proteins: F15A2.2, T05A12.2
2. α,α-trehalase, EC 3.2.1.28
   h_i + Oxidized thioredoxin ⇌ 2 D-glucurono-6,3-lactone  (cytosol)
   Genes: (tre-4) or (tre-3) or (tre-2) or (tre-5) or (tre-1)
   Note: proteins: F15A2.2, W05E10.4, T05A12.2, C23H3.7, F57B10.7
Subsystem: trehalose degradation

1. RXN909_320_c, EC 3.2.1.49
   Timnodonyl coenzyme A [cytosol] + Guanine [mitochondrion] + UDP-N-acetyl-D-glucosamine [cytosol] → udhdodgl [cytosol] + L-Palmitoylcarnitine [mitochondrion]
   Genes: gana-1
   Note: proteins: R07B7.11
Subsystem: Kreatan sulfate degradation

1. Glycerol kinase, EC 2.7.1.30
   D-Glyceraldehyde [mitochondrion] + L-Allo-threonine [cytosol] → Glycerol [mitochondrion] + 2 Guanine [mitochondrion] + Adenosylcobalamin [nucleus]
   Genes: R11F4.1
   Note: proteins: R11F4.1
2. Glycerol kinase, EC 2.7.1.30
   Glycine betaine [cytosol] + ATP C10H12N5O13P3 [extracellular space] → glyc_R [cytosol] + 2 L-Gulono-1,4-lactone [cytosol] + ADP C10H12N5O10P2 [extracellular space]
   Genes: R11F4.1
   Note: proteins: R11F4.1
Subsystem: glycerolipid metabolism, glycerol degradation

1. Hydroxymethylglutaryl-CoA synthase, EC 2.3.3.10
   Carbonic acid [extracellular space] + Acetyl-CoA [mitochondrion] + Acetoacetyl-CoA [mitochondrion] ⇌ L-Gulono-1,4-lactone [cytosol] + CoA [extracellular space] + 3 Hydroxy L kynurenine [nucleus]
   Genes: F25B4.6
   Note: proteins: F25B4.6
2. Hydroxymethylglutaryl-CoA synthase, EC 2.3.3.10
   h_i [cytosol] + Acetyl-CoA [cytosol] + Acetoacetyl-CoA [cytosol] ⇌ Guanine [mitochondrion] + CO2 [nucleus] + 3 Hydroxy L kynurenine [mitochondrion]
   Genes: F25B4.6
   Note: proteins: F25B4.6
Subsystem: val,leu,ile degradation, Terpenoid backbone biosynthesis

1. Holo-[acyl-carrier protein] synthase, EC 2.7.8.7
   CO2 [nucleus] + P1,P4-Bis(5'-adenosyl) tetraphosphate [nucleus] → pail4p [cytosol] + ACP [extracellular space]
   Genes: (T04G9.4) or (T28H10.1)
   Note: proteins: T04G9.4, T28H10.1
2. [Acyl-carrier protein] phosphodiesterase, EC 3.1.4.14
   h_i [cytosol] + ACP [extracellular space] → pail3p [cytosol] + P1,P4-Bis(5'-adenosyl) tetraphosphate [nucleus]
Subsystem: acyl carrier protein metabolism

1. Acetyl-CoA:acetoacetyl-CoA transferase, EC 2.8.3.5
   Acetoacetate + Acetyl-CoA ⇌ Acetate + Acetoacetyl-CoA  (mitochondrion)
   Genes: C05C10.3
   Note: proteins: C05C10.3
2. Acetyl-CoA:acetoacetyl-CoA transferase, EC 2.8.3.5
   Acetoacetate + Acetyl-CoA ⇌ Acetate + Acetoacetyl-CoA  (cytosol)
   Genes: C05C10.3
   Note: proteins: C05C10.3
Subsystem: acetoacetate degradation (to acetyl CoA)

1. 6-phosphofructokinase, EC 2.7.1.11
   D-Fructose 6-phosphate [mitochondrion] + ATP C10H12N5O13P3 [mitochondrion] → D-Fructose 1,6-bisphosphate [cytosol] + 2 guln [cytosol] + ADP C10H12N5O10P2 [mitochondrion]
   Genes: (Y71H10A.1) or (C50F4.2)
   Evidence: PMID 18383023
   Note: proteins: MONOMER909-871, C50F4.2
2. 6-phosphofructokinase, EC 2.7.1.11
   D Fructose 2 6 bisphosphate C6H10O12P2 [nucleus] + L-Allo-threonine [cytosol] → fattyald [cytosol] + 2 Guanine [mitochondrion] + Adenosylcobalamin [nucleus]
   Genes: (Y71H10A.1) or (C50F4.2)
   Evidence: PMID 18383023
   Note: proteins: MONOMER909-871, C50F4.2
Subsystem: amino sugar and nucleotide sugar metabolism, glycolysis and gluconeogenesis

1. L-lactate dehydrogenase, EC 1.1.1.27
   N4 Acetylaminobutanal [cytosol] + L 2 Aminoadipate 6 semialdehyde [nucleus] ⇌ Guanine [mitochondrion] + Nicotinate [extracellular space] + Pyridoxal [cytosol]
   Genes: (ldh-1) or (ldh-1) or (ldh-1)
   Evidence: PMID 8747535, 18383023
   Note: proteins: F13D12.2
Subsystem: pyruvate fermentation to lactate

1. phosphoglucomutase, EC 5.4.2.2
   qh2 ⇌ Quinolinate  (cytosol)
   Genes: R05F9.6
   Note: proteins: R05F9.6
2. phosphoglucomutase, EC 5.4.2.2
   Ubiquinol-9 [extracellular space] ⇌ qh2 [mitochondrion]
   Genes: (Y43F4B.5) or (R05F9.6)
   Note: proteins: Y43F4B.5, R05F9.6
Subsystem: pyrimidine metabolism, purine metabolism, PRPP biosynthesis

1. Palmitate:CoA ligase, EC 6.2.1.3
   L-Allo-threonine [cytosol] + CO2 [nucleus] + Bicarbonate [nucleus] → polypeptide [cytosol] + Guanine [mitochondrion] + S-Adenosylmethioninamine [nucleus] + Phenylpyruvate [nucleus]
   Genes: (acs-14) or (acs-13) or (acs-3) or (R09E10.4) or (acs-18) or (acs-15) or (F47G6.2) or (acs-16) or (acs-2) or (acs-17)
   Evidence: PMID 12529643
   Note: proteins: Y76A2B.3, Y65B4BL.5, T08B1.6, R09E10.4, R09E10.3, R07C3.4, F47G6.2, F37C12.7, F28F8.2, C46F4.2
2. Palmitate:CoA ligase, EC 6.2.1.3
   ATP C10H12N5O13P3 [extracellular space] + CoA [extracellular space] + L-Homocysteine [mitochondrion] → Propionate (n-C3:0) [cytosol] + L-Gulono-1,4-lactone [cytosol] + AMP C10H12N5O7P [extracellular space] + Phosphate [cytosol]
   Genes: (R09E10.4) or (acs-18) or (acs-15) or (acs-2)
   Evidence: PMID 12529643
   Note: proteins: R09E10.4, R09E10.3, R07C3.4, F28F8.2
Subsystem: fatty acid biosynthesis, fatty acid degradation

1. Cobinamide adenyltransferase, EC 2.5.1.17
   L-Allo-threonine [cytosol] + N-Carbamoyl-L-aspartate [nucleus] → ppi_group [cytosol] + Guanine [mitochondrion] + Adenosine [nucleus]
   Genes: mmab-1
   Note: proteins: C26E6.11
Subsystem: cobinamide metabolism

1. N-acetylglucosamine kinase, EC 2.7.1.59
   N-Acetyl-D-glucosamine [cytosol] + L-Allo-threonine [cytosol] → N-Acetyl-D-glucosamine 6-phosphate [cytosol] + Guanine [mitochondrion] + Adenosylcobalamin [nucleus]
   Genes: W06B4.2
   Note: proteins: W06B4.2
2. N-acetylglucosamine kinase, EC 2.7.1.59
   N-Acetyl-D-glucosamine [nucleus] + ATP C10H12N5O13P3 [mitochondrion] → N-Acetyl-D-glucosamine 6-phosphate [nucleus] + guln [cytosol] + ADP C10H12N5O10P2 [mitochondrion]
   Genes: W06B4.2
   Note: proteins: W06B4.2
Subsystem: N-acetylglucosamine degradation II

1. Aspartate aminotransferase, EC 2.6.1.1
   O2 [cytosol] + L-Glutamine [extracellular space] → akdhap [cytosol] + D-Aspartate [nucleus]
   Genes: (T01C8.5) or (T01C8.4) or (C14E2.2) or (C14F11.1)
   Note: proteins: T01C8.5, T01C8.4, C14E2.2, MONOMER909-666
2. Aspartate aminotransferase, EC 2.6.1.1
   O2 [extracellular space] + L-Glutaminyl-tRNA(Gln) [cytosol] → 2-Oxoglutarate [extracellular space] + L-Aspartate [extracellular space]
   Genes: (C44E4.3) or (C14F11.1)
   Note: proteins: C44E4.3, MONOMER909-666
Subsystem: ala,asp,glu metabolism, gly,ser,thr metabolism

1. Flavodoxin--NADP(+) reductase, EC 1.18.1.2
   Guanine [mitochondrion] + NADH [cytosol] + Electron transfer flavoprotein oxidized [cytosol] → NAD+ [extracellular space] + Electron transfer flavoprotein oxidized [mitochondrion]
   Genes: fre-1
   Note: proteins: Y113G7A.8
Subsystem: flavoprotein pathway

1. Cytochrome-b5 reductase, EC 1.6.2.2
   Nicotinate [extracellular space] + 2 Ferricytochrome b [cytosol] → N4 Acetylaminobutanal [cytosol] + 2 focytb [cytosol]
Subsystem: ferrocytochrome pathway